Tyrosine metabolism in Acinetobacter baumannii 53264
Subsystem of AGORA2 Acinetobacter baumannii 53264, a genome-scale metabolic model of Acinetobacter baumannii 53264, version 2.01. It holds 9 reactions and 14 genes.

1. 5 carboxymethyl 2 hydroxymuconate delta isomerase, EC 5.3.3.10
   5-Carboxymethyl-2-hydroxymuconate <-> 5-Carboxy-2-oxohept-3-enedioate  (cytosol)
   Genes: B495_RS0111260

2. Arogenate dehydrogenase (NAD+), EC 1.3.1.43
   L-Arogenate + NAD+ <-> CO2 + NADH + L-tyrosine  (cytosol)
   Genes: 1216295.3.2371_23_6.peg

3. Tyrosine Transaminase, EC 2.6.1.1, 2.6.1.5, 2.6.1.57, 2.6.1.9
   2-Oxoglutarate + L-tyrosine <-> 3-(4-hydroxyphenyl)pyruvate + L-glutamate  (cytosol)
   Genes: 1216295.3.112_16.peg or 1216295.3.1432_21.peg or 1216295.3.1447_21.peg or 1216295.3.2102_21.peg or 1216295.3.235_21.peg or 1216295.3.2391_21.peg or 1216295.3.3500_21.peg or 1216295.3.3566_21.peg or 1216295.3.657_20.peg

4. 4-Hydroxyphenylpyruvate:Oxygen Oxidoreductase, EC 1.13.11.27
   3-(4-hydroxyphenyl)pyruvate + O2 -> CO2 + homogentisate  (cytosol)
   Genes: B495_RS0118185

5. indolepyruvate ferredoxin oxidoreductase (hydroxyphenylpyvurate), EC 1.2.7.8
   3-(4-hydroxyphenyl)pyruvate + CoA + Oxidized ferredoxin + H+ <-> CO2 + Reduced ferredoxin + 4-Hydroxyphenylacetyl-CoA  (cytosol)

6. phenylacetate-CoA ligase (hydroxyphenylacetate), EC 6.2.1.-
   4-hydroxyphenylacetate + ATP + CoA <-> AMP + 4-Hydroxyphenylacetyl-CoA + Diphosphate  (cytosol)

7. prephenate dehydrogenase, EC 1.3.1.12
   NAD+ + Prephenate -> 3-(4-hydroxyphenyl)pyruvate + CO2 + NADH  (cytosol)
   Genes: 1216295.3.2371_23_6.peg

8. PrephenateNADP+ oxidoreductase(decarboxylating), EC 1.3.1.13
   NADP+ + Prephenate -> 3-(4-hydroxyphenyl)pyruvate + CO2 + NADPH  (cytosol)
   Genes: B495_RS0112170

9. Tyramine:Oxygen Oxidoreductase (Deaminating) (Flavin-Containing) (Cytosol), EC 1.4.3.21, 1.4.3.4, 1.4.9.2, 1.4.99.4
   H2O + O2 + Tyramine -> (4-hydroxyphenyl)acetaldehyde + Hydrogen peroxide + Ammonium  (cytosol)
   Genes: B495_RS0110050